Cardiolipin Biosynthesis CL(i-13:0/i-19:0/i-18:0/a-21:0) (SMP0059399, PW060338)

Organism: Homo sapiens
Category: Disease

Description
Cardiolipin (CL) is an important component of the inner mitochondrial membrane where it constitutes about 20% of the total lipid composition. It is essential for the optimal function of numerous enzymes that are involved in mitochondrial energy metabolism. (Wikipedia) Cardiolipin biosynthesis occurs mainly in the mitochondria, but there also exists an alternative synthesis route for CDP-diacylglycerol that takes place in the endoplasmic reticulum. This second route may supplement this pathway. All membrane-localized enzymes are coloured dark green in the image. First, dihydroxyacetone phosphate (or glycerone phosphate) from glycolysis is used by the cytosolic enzyme glycerol-3-phosphate dehydrogenase [NAD(+)] to synthesize sn-glycerol 3-phosphate. Second, the mitochondrial outer membrane enzyme glycerol-3-phosphate acyltransferase esterifies an acyl-group to the sn-1 position of sn-glycerol 3-phosphate to form 1-acyl-sn-glycerol 3-phosphate (lysophosphatidic acid or LPA). Third, the enzyme 1-acyl-sn-glycerol-3-phosphate acyltransferase converts LPA into phosphatidic acid (PA or 1,2-diacyl-sn-glycerol 3-phosphate) by esterifying an acyl-group to the sn-2 position of the glycerol backbone. PA is then transferred to the inner mitochondrial membrane to continue cardiolipin synthesis. Fourth, magnesium-dependent phosphatidate cytidylyltransferase catalyzes the conversion of PA into CDP-diacylglycerol. Fifth, CDP-diacylglycerol--glycerol-3-phosphate 3-phosphatidyltransferase synthesizes phosphatidylglycerophosphate (PGP). Sixth, phosphatidylglycerophosphatase and protein-tyrosine phosphatase dephosphorylates PGP to form phosphatidylglycerol (PG). Last, cardiolipin synthase catalyzes the synthesis of cardiolipin by transferring a phosphatidyl group from a second CDP-diacylglycerol to PG. It requires a divalent metal cation cofactor. Newly synthesized cardiolipins undergo remodeling, a process carried out by the enzyme tafazzin. A mutated tafazzin gene disrupts this post-synthetic remodeling and causes Barth syndrome (BTHS), an X-linked human disease (PMID: 16973164). BTHS patients seem to lack acyl specificity and consequently, many potential cardiolipin species can exist (PMID: 16226238).

Reactions
1. NADH + Dihydroxyacetone phosphate + Hydrogen Ion => NAD + Glycerol 3-phosphate; catalysed by Glycerol-3-phosphate dehydrogenase [NAD(+)], cytoplasmic (GPD1)
2. Isotridecanoyl-CoA + Glycerol 3-phosphate => Coenzyme A + LPA(i-13:0/0:0); catalysed by Glycerol-3-phosphate acyltransferase 1, mitochondrial (GPAM)
3. LPA(i-13:0/0:0) + Isononadecanoyl-CoA => Coenzyme A + PA(i-13:0/i-19:0); catalysed by 1-acyl-sn-glycerol-3-phosphate acyltransferase epsilon (AGPAT5)
4. Cytidine triphosphate + PA(i-13:0/i-19:0) => CDP-DG(i-13:0/i-19:0) + Pyrophosphate; catalysed by Phosphatidate cytidylyltransferase 2 (CDS2); EC 2.7.7.41
5. CDP-DG(i-13:0/i-19:0) + Glycerol 3-phosphate => PGP(i-13:0/i-19:0) + Cytidine monophosphate; catalysed by CDP-diacylglycerol--glycerol-3-phosphate 3-phosphatidyltransferase, mitochondrial (PGS1); EC 2.7.8.5
6. PGP(i-13:0/i-19:0) + Water => PG(i-13:0/i-19:0) + Phosphate; catalysed by Phosphatidylglycerophosphatase and protein-tyrosine phosphatase 1 (PTPMT1)
7. CDP-DG(i-18:0/a-21:0) + PG(i-13:0/i-19:0) => Cytidine monophosphate + CL(i-13:0/i-19:0/i-18:0/a-21:0); catalysed by Cardiolipin synthase (CRLS1)

Linked pathways
Glycolysis via Dihydroxyacetone phosphate

Proteins
Phosphatidate cytidylyltransferase 2 (CDS2, O95674); Cardiolipin synthase (CRLS1, Q9UJA2); CDP-diacylglycerol--glycerol-3-phosphate 3-phosphatidyltransferase, mitochondrial (PGS1, Q32NB8); Glycerol-3-phosphate acyltransferase 1, mitochondrial (GPAM, Q9HCL2); Glycerol-3-phosphate dehydrogenase [NAD(+)], cytoplasmic (GPD1, P21695); Phosphatidylglycerophosphatase and protein-tyrosine phosphatase 1 (PTPMT1, Q8WUK0); 1-acyl-sn-glycerol-3-phosphate acyltransferase epsilon (AGPAT5, Q9NUQ2)

Metabolites
CDP-DG(i-13:0/i-19:0); CDP-DG(i-18:0/a-21:0); CL(i-13:0/i-19:0/i-18:0/a-21:0); Coenzyme A; Cytidine monophosphate; Cytidine triphosphate; Dihydroxyacetone phosphate; Glycerol 3-phosphate; Hydrogen Ion; Isononadecanoyl-CoA; Isotridecanoyl-CoA; LPA(i-13:0/0:0); NAD; NADH; PA(i-13:0/i-19:0); PG(i-13:0/i-19:0); PGP(i-13:0/i-19:0); Phosphate; Pyrophosphate; Water

References
PMID 16678169, PMID 21173190, PMID 22409430, PMID 18238778, PMID 16460752, PMID 24549054, PMID 7772607, PMID 14702039, PMID 17974005